# Phosphatidylethanolamine Biosynthesis PE(24:1(15Z)/14:0) (SMP0131744, PW133412)

Organism: Mus musculus
Category: Metabolite Pathway / Metabolic
Propagated by homology from PW016739

## Reactions among these elements
1. Ethanolamine + Adenosine triphosphate => O-Phosphoethanolamine + Adenosine diphosphate + Hydrogen Ion; catalyst: Choline/ethanolamine kinase (Chka)
2. Cytidine triphosphate + O-Phosphoethanolamine => Pyrophosphate + CDP-ethanolamine; catalyst: Ethanolamine-phosphate cytidylyltransferase (Pcyt2)
3. CDP-ethanolamine + DG(24:1(15Z)/14:0/0:0) => Cytidine monophosphate + PE(24:1(15Z)/14:0); catalyst: Choline/ethanolaminephosphotransferase
4. PC(24:1(15Z)/14:0) + L-Serine => Choline + PS(24:1(15Z)/14:0); catalyst: Phosphatidylserine synthase
5. PS(24:1(15Z)/14:0) => PE(24:1(15Z)/14:0) + Carbon dioxide; catalyst: Phosphatidylserine decarboxylase

## Proteins
Ethanolamine-phosphate cytidylyltransferase (Pcyt2, Q922E4)

## Metabolites
Adenosine diphosphate; Adenosine triphosphate; Carbon dioxide; CDP-ethanolamine; Choline; Cytidine monophosphate; Cytidine triphosphate; DG(24:1(15Z)/14:0/0:0); Ethanolamine; Hydrogen Ion; L-Serine; O-Phosphoethanolamine; PC(24:1(15Z)/14:0); PE(24:1(15Z)/14:0); Phosphatidylcholine; PS(24:1(15Z)/14:0); Pyrophosphate

## Description
Phosphatidylethanolamines (PE) are a class of phospholipids that incorporate a phosphoric acid headgroup into a diacylglycerol backbone. They are the second most abundant phospholipid in eukaryotic cell membranes, and contrary to phosphatidylcholine, it is concentrated with phosphatidylserine in the cell membrane's inner leaflet. In Homo sapiens, there exist two phosphatidylethanolamine biosynthesis pathways. In the visualization, all enzymes that are dark green in colour are membrane-localized. The first pathway synthesizes phosphatidylethanolamine from ethanolamine via the Kennedy pathway. First, the cytosol-localized enzyme choline/ethanolamine kinase catalyzes the conversion of choline into phosphocholine. Second, choline-phosphate cytidylyltransferase, localized to the endoplasmic reticulum membrane, catalyzes the conversion of phosphocholine to CDP-choline. Last, choline/ethanolaminephosphotransferase catalyzes phosphatidylcholine biosynthesis from CDP-choline. It requires either magnesium or manganese ions as cofactors. Phosphatidylethanolamine is also synthesized from phosphatidylserine at the mitochondrial inner membrane by phosphatidylserine decarboxylase. Phosphatidylserine, itself, is synthesized using a base-exchange reaction with phosphatidylcholine. This reaction is catalyzed by phosphatidylserine synthase which is located in the endoplasmic reticulum membrane.

## References
PMID 9714798, PMID 10706593, PMID 19468303, PMID 15489334, PMID 21183079, PMID 9516423, PMID 1614